Exchange and demand reactions in Pseudomonas putida KT2440
Subsystem of iJNP4SB_ME_simplified (SBGlab/PET2PHA), a genome-scale metabolic model of Pseudomonas putida KT2440. It holds 212 reactions.

Boundary reactions, cytosol, closed by default: C100 Medium chain length aliphatic Polyhydroxyalkanote; C100 Medium chain length phenyl Polyhydroxyalkanoate; C101 Medium chain length aliphatic Polyhydroxyalkanote; C120 Medium chain length Polyhydroxyalkanoate; C121 Medium chain length Polylydroxyalkanoate; C121d5 Medium chain length Polyhydroxyalkanoate; C140 Medium chain length Polylydroxyalkanoate; C141 Medium chain length Polyhydroxyalkanoate; C141 Medium chain length Polyhydroxyalkanoate cis 5; C142 Medium chain length Polyhydroxyalkanoate; C40 Medium chain length aliphatic Polyhydroxyalcanoate; C40 Medium chain length acetylthio Polyhydroxyalkanoate; C40 Medium chain length phenyl Polyhydroxyalkanoate; C50 Medium chain length aliphatic Polyhydroxyalkanoate; C50 Medium chaing length phenyl Polyhydroxyalkanoate; C60 Medium chain length aliphatic Polyhydroxyalkanoate; C60 Medium chain length acetylthio Polyhydroxyalkanoate; C60 Medium chaing length phenyl Polyhydroxyalkanoate; C70 Medium chain length aliphatic Polyhydroxyalkanoate; C70 Medium chain length phenyl Polyhydroxyalkanoate; C80 Medium chain length phenyl Polyhydroxyalkanoate; C90 Medium chain length aliphatic Polyhydroxyalkanoate; C90 Medium chain length phenyl Polyhydroxyalkanoate.

Boundary reactions, cytosol, leaves the system: C80 Medium chain length aliphatic Polyhydroxyalkanoate; N acetylmuramate 6 phosphate; Polyphosphate 50; N Acetyl D glucosamine; 1 2 Dioxopropanoic acid; tripeptide derivated from pqq biosynthesis.

Boundary reactions, extracellular space, leaves the system: 1 2 Diacyl sn glycerol dihexadecanoyl n C160; 1 3 Diaminopropane; 1 Acyl sn glycerol hexadecanoate; 1 Acyl sn glycerol octadecanoate; 1 Acyl sn glycerol nC181d9; 1 Acyl sn glycerol nC182d9d12; 2 5 diketo D gluconate; 2 Aminoethyl phosphonate; 2 Dehydro D gluconate; N 2 methyl 3 5 dinitrophenyl 4 methyl 3 5 dinitroaniline; 3 4 Dihydroxybenzoate; 3 4 Dihydroxy trans cinnamate; N N bis 3 5 dinitrotolyl amine; 3 Hydroxy 4 acetylthiobutanoic acid; 3 Methylbutanoic acid; 3_Oxoadipate; cis 4 Hydroxy D proline; 5_Methylcytosine; 5_Oxoproline; 6 acetylthiohexanoic acid; 6_Hydroxynicotinate; D_methionine; L alanine L glutamate; N_Carbamoylputrescine; R 3 Hydroxy 4Z decenic acid; R 3 Hydroxy 4 acetylthiobutanoic acid; R 3 Hydroxy 6acetylthiohexanoic acid; R 3 hydroxy cis myristol 7 en; R 3 hydroxydecanoic acid; R 3 Hydroxydodecanoic 5 en acid; R 3 Hydroxydodecanoic 6 en acid; R 3 Hydroxydodecanoic acid; R 3 Hydroxyhexadecanoic acid; R 3 hydroxyheptanoic acid; R 3 hydroxyhexanoic acid; R 3 hydroxynonanoic acid; R 3 hydroxyoctanoic acid; R 3 Hydroxyphenylbutanoic acid; R 3 Hydroxy 10 phenyldecanoic acid; R 3 Hydroxy 7 phenylheptanoic acid; R 3 Hydroxy 6 phenylhexanoic acid; R 3 Hydroxy 9 phenylnonanoic acid; R 3 Hydroxy 8 phenyloctanoic acid; R 3 Hydroxy 5 phenylpentanoic acic; R 3 Hydroxypentanoic acid; R 3 hydroxy 5Z 8Z tetradecedienic acid; R 3 hydroxy 5Z tetradecenic acid; R 3 Hydroxytetradecanoic acid; trans 4 Hydroxycinnamate; O Acetyl L serine; silver; Agmatine; beta_Alanine; L_alaninyltryptophan; alginate 2 units of acetylated D mannuronate and 3 units of L guluronate; Ampicillin; aerobactin minus Fe3; Aerobactin; D_Arginine; D_Asparagine; beta alanyl L alanine; beta alanyl beta alanine; beta alanyl L glycine; beta alanyl L leucine; beta_Alaninamide; Biliverdin; L_Carnosine; Catechol; cellulose n4 repeating units; Chloramphenicol; carboxymycobactin T R8 carbon final carbon is carboxyl group; Carbon_monoxide; Coniferol; Creatine; chromite_CrO2; Creatinine; Cu; Hydrogen_cyanide; D_Cysteine; 1 2 Diacyl sn glycerol nC181d9; 1 2 Diacyl sn glycerol nC182d9d12; Decanoate n C100; 1 4 Diguanidinobutane; dimmer of D mannuronate; N N Dimethylglycine; Dimethyl_sulfone; L_Ectoine; Enterochelin; iron III chelated carboxymycobactin T R8 carbon final carbon is carboxyl group; Fe III dicitrate; Iron III chelated mycobactin T; Ferrypyoverdine; Ferrypyoverdine P putida KT2440 specific; Ferrichrome minus Fe III; Fe_enterobactin; ferroxamine; ferroxamine minus Fe 3; Ferulate; Gallic_acid; D_Glucose; D_Glyceraldehyde; R Glycerate; Glycol; Glycylglycine; L_glycinylserine; Guanidinoacetate; delta Guanidinovaleric acid; L_Homocysteine; Hexadecenoate n C161; Homogentisate; L_histidinylglycine; L_histidinylhistidine; heptanoate; Hexanoate n C60; Isocitrate; D_Leucine; leucyl_leucine; Lipopolysacharide LPS from P putida KT2440; D_Lysine; m_Xylene; D_Mannuronate; mycobactin_T; S Methyl L methionine; Nonanoate; o_methyltoluene; octanoate n C80; D_Ornithine; 2_Oxoarginine; p_methyltoluene; Phenylacetaldehyde; Pb2; Phenylethylalcohol; pentanesulfonate; D_Phenylalanine; 10 Phenyldecanoic acid; 7 Phenylheptanoic acid; 6 Phenylhexanoic acid; 9 Phenylnonanoic acid; 8 Phenyloctanoic acid; 5 phenylvaleric acid; D_Proline; L_Prolinylglycine; Pentanoate; petroselaidic_acid; Pyoverdine; Pyoverdine P putida specific; Quinate; antimonite_SbO3; sulfur_dioxide; Triacylglycerol hexadecanoate.

Boundary reactions, extracellular space, leaves the system: Triacylglycerol octadecanoate; Triacylglycerol nC181d9; Triacylglycerol nC182d9d12; Thiocyanate; trimmer of D mannuronate; 2 4 6 Trinitrotoluene; Toluene; tetradecenoate n C141; tetracycline; D_Tyrosine; vaccenic_acid; D_Valine; Vanillin; Vanillate; Poly ethylene terephthalate (monomer); Polyurethane; 1,4-butanediol; Adipic acid; 4,4'-Methylene diphenyl isocyanate; Terephthalate; Cyanate.

Boundary reactions, extracellular space, closed by default: alginate 1 units of acetylated D mannuronate and 4 units of L guluronate; alginate 3 units of acetylated D mannuronate and 2 units of L guluronate; alginate 4 units of acetylated D mannuronate and one unit of L guluronate; Alginate 5 units of D mannuronate completelly acetylated; beta 1 4 glycosidic 1 beta D mannuronic 4 L guluronic acid; beta 1 4 glycosidic 2 beta D mannuronic 3 L guluronic acid; beta 1 4 glycosidic 3 beta D mannuronic 2 L guluronic acid; beta 1 4 glycosidic 4 beta D mannuronic 1 L guluronic acid; Prealginate KT2440 beta 1 4 linked copolymers of b L guluronic acid 5 units.

Boundary reactions, extracellular space, both ways: tungstate.

Boundary reactions, cytosol, both ways: Pre existent Polyhydroxyalkanoate granule.

Boundary reactions, cytosol, enters the system: Peptide pqqA from Pseudomonas putida MWTKPAYTDLRIGFEVTMYFANR.